One subsystem of EMBL GEMs Helicobacter pylori 26695, a genome-scale metabolic model of Helicobacter pylori 26695: 50 reactions and 4 genes.
The model file names no subsystems; reactions are grouped by the subsystem or pathway that their identifiers have in BiGG, VMH, KEGG or MetaCyc, so a group may be only a fragment of its pathway.

1. 2-acyl-glycerophospho-ethanolamine acyltransferase (n-C16:1)
   2-Acyl-sn-glycero-3-phosphoethanolamine (n-C16:1) + ATP + Hexadecenoate (n-C16:1) → AMP + Phosphatidylethanolamine (dihexadec-9enoyl, n-C16:1) + Diphosphate  (cytosol)

2. 2-acyl-glycerophospho-glycerol acyltransferase (n-C14:1)
   2-Acyl-sn-glycero-3-phosphoglycerol (n-C14:1) + ATP + Tetradecenoate (n-C14:1) → AMP + Phosphatidylglycerol (ditetradec-7-enoyl, n-C14:1) + Diphosphate  (cytosol)

3. 2-acyl-glycerophospho-glycerol acyltransferase (n-C16:1)
   2-Acyl-sn-glycero-3-phosphoglycerol (n-C16:1) + ATP + Hexadecenoate (n-C16:1) → AMP + Phosphatidylglycerol (dihexadec-9-enoyl, n-C16:1) + Diphosphate  (cytosol)

4. Acyl-(acyl carrier protein):phosphate acyltransferase (C12:0)
   Dodecanoyl-ACP (n-C12:0ACP) + H+ + Phosphate → Acyl carrier protein + Dodecanoly-phosphate (n-C12:0)  (cytosol)
   Genes: NP_207000.1

5. Acyl-phosphate:glycerol-3-phosphate acyltransferase (C12:0)
   Dodecanoly-phosphate (n-C12:0) + Glycerol 3-phosphate → 1-dodecanoyl-sn-glycerol 3-phosphate + H+ + Phosphate  (cytosol)
   Genes: NP_208300.1

6. 1-tetradecanoyl-sn-glycerol 3-phosphate O-acyltransferase (n-C12:0), EC 2.3.1.51
   1-dodecanoyl-sn-glycerol 3-phosphate + Dodecanoyl-ACP (n-C12:0ACP) → Acyl carrier protein + 1,2-didodecanoyl-sn-glycerol 3-phosphate  (cytosol)

7. Acyl-(acyl carrier protein):phosphate acyltransferase (C14:0)
   H+ + Myristoyl-ACP (n-C14:0ACP) + Phosphate → Acyl carrier protein + Tetradecanoyl-phosphate (n-C14:0)  (cytosol)
   Genes: NP_207000.1

8. Acylphosphatase (C14:0)
   H2O + Tetradecanoyl-phosphate (n-C14:0) → 2 H+ + Phosphate + Tetradecanoate (n-C14:0)  (cytosol)

9. 2-acyl-glycerophospho-ethanolamine acyltransferase (n-C14:0)
   2-Acyl-sn-glycero-3-phosphoethanolamine (n-C14:0) + ATP + Tetradecanoate (n-C14:0) → AMP + Phosphatidylethanolamine (ditetradecanoyl, n-C14:0) + Diphosphate  (cytosol)

10. 2-acyl-glycerophospho-glycerol acyltransferase (n-C14:0)
   2-Acyl-sn-glycero-3-phosphoglycerol (n-C14:0) + ATP + Tetradecanoate (n-C14:0) → AMP + Phosphatidylglycerol (ditetradecanoyl, n-C14:0) + Diphosphate  (cytosol)

11. Acyl-(acyl carrier protein):phosphate acyltransferase (C16:0)
   H+ + Palmitoyl-ACP (n-C16:0ACP) + Phosphate → Acyl carrier protein + Hexadecanoyl-phosphate (n-C16:0)  (cytosol)
   Genes: NP_207000.1

12. Acyl-phosphate:glycerol-3-phosphate acyltransferase (C16:0)
   Glycerol 3-phosphate + Hexadecanoyl-phosphate (n-C16:0) → 1-hexadecanoyl-sn-glycerol 3-phosphate + H+ + Phosphate  (cytosol)
   Genes: NP_208300.1

13. 1-hexadecanoyl-sn-glycerol 3-phosphate O-acyltransferase (n-C16:0), EC 2.3.1.51
   1-hexadecanoyl-sn-glycerol 3-phosphate + Palmitoyl-ACP (n-C16:0ACP) → Acyl carrier protein + 1,2-dihexadecanoyl-sn-glycerol 3-phosphate  (cytosol)

14. Acyl-(acyl carrier protein):phosphate acyltransferase (C18:0)
   H+ + Octadecanoyl-ACP (n-C18:0ACP) + Phosphate → Acyl carrier protein + Octadecanoyl-phosphate (n-C18:0)  (cytosol)
   Genes: NP_207000.1

15. Acyl-phosphate:glycerol-3-phosphate acyltransferase (C18:0)
   Glycerol 3-phosphate + Octadecanoyl-phosphate (n-C18:0) → 1-octadecanoyl-sn-glycerol 3-phosphate + H+ + Phosphate  (cytosol)
   Genes: NP_208300.1

16. 1-octadecanoyl-sn-glycerol 3-phosphate O-acyltransferase (n-C18:0), EC 2.3.1.51
   1-octadecanoyl-sn-glycerol 3-phosphate + Octadecanoyl-ACP (n-C18:0ACP) → Acyl carrier protein + 1,2-dioctadecanoyl-sn-glycerol 3-phosphate  (cytosol)

17. Acyl-(acyl carrier protein):phosphate acyltransferase (C18:1)
   H+ + Cis-octadec-11-enoyl-[acyl-carrier protein] (n-C18:1) + Phosphate → Acyl carrier protein + Octadecanoyl-phosphate (n-C18:1)  (cytosol)
   Genes: NP_207000.1

18. Acylphosphatase (C18:1)
   H2O + Octadecanoyl-phosphate (n-C18:1) → 2 H+ + Octadecenoate (n-C18:1) + Phosphate  (cytosol)

19. 2-acyl-glycerophospho-ethanolamine acyltransferase (n-C18:1)
   2-Acyl-sn-glycero-3-phosphoethanolamine (n-C18:1) + ATP + Octadecenoate (n-C18:1) → AMP + Phosphatidylethanolamine (dioctadec-11-enoyl, n-C18:1) + Diphosphate  (cytosol)

20. 2-acyl-glycerophospho-glycerol acyltransferase (n-C18:1)
   2-Acyl-sn-glycero-3-phosphoglycerol (n-C18:1) + ATP + Octadecenoate (n-C18:1) → AMP + Phosphatidylglycerol (dioctadec-11-enoyl, n-C18:1) + Diphosphate  (cytosol)

21. Diacylglycerol kinase (n-C14:0)
   1,2-Diacyl-sn-glycerol (ditetradecanoyl, n-C14:0) + ATP → ADP + H+ + 1,2-ditetradecanoyl-sn-glycerol 3-phosphate  (cytosol)

22. Diacylglycerol kinase (n-C14:1)
   1,2-Diacyl-sn-glycerol (ditetradec-7-enoyl, n-C14:1) + ATP → ADP + H+ + 1,2-ditetradec-7-enoyl-sn-glycerol 3-phosphate  (cytosol)

23. Lysophospholipase L2 (2-acylglycerophosphotidate, n-C12:0), EC 3.1.1.5
   2-dodecanoyl-sn-glycerol 3-phosphate + H2O → Dodecanoate (n-C12:0) + Glycerol 3-phosphate + 2 H+  (cytosol)

24. 2-acyl-glycerophospho-ethanolamine acyltransferase (n-C12:0)
   2-Acyl-sn-glycero-3-phosphoethanolamine (n-C12:0) + ATP + Dodecanoate (n-C12:0) → AMP + Phosphatidylethanolamine (didodecanoyl, n-C12:0) + Diphosphate  (cytosol)

25. 2-acyl-glycerophospho-glycerol acyltransferase (n-C12:0)
   2-Acyl-sn-glycero-3-phosphoglycerol (n-C12:0) + ATP + Dodecanoate (n-C12:0) → AMP + Phosphatidylglycerol (didodecanoyl, n-C12:0) + Diphosphate  (cytosol)

26. Glycerol-3-phosphate dehydrogenase (NAD), EC 1.1.1.94
   Glycerol 3-phosphate + NAD+ ⇌ Dihydroxyacetone phosphate + H+ + NADH  (cytosol)
   Genes: NP_207753.1

27. Lysophospholipase L2 (2-acylglycerophosphotidate, n-C16:0), EC 3.1.1.5
   2-hexadecanoyl-sn-glycerol 3-phosphate + H2O → Glycerol 3-phosphate + 2 H+ + Hexadecanoate (n-C16:0)  (cytosol)

28. 2-acyl-glycerophospho-ethanolamine acyltransferase (n-C16:0), EC 2.3.1.40
   2-Acyl-sn-glycero-3-phosphoethanolamine (n-C16:0) + ATP + Hexadecanoate (n-C16:0) → AMP + Phosphatidylethanolamine (dihexadecanoyl, n-C16:0) + Diphosphate  (cytosol)

29. 2-acyl-glycerophospho-glycerol acyltransferase (n-C16:0)
   2-Acyl-sn-glycero-3-phosphoglycerol (n-C16:0) + ATP + Hexadecanoate (n-C16:0) → AMP + Phosphatidylglycerol (dihexadecanoyl, n-C16:0) + Diphosphate  (cytosol)

30. Lysophospholipase L2 (2-acylglycerophosphotidate, n-C18:0), EC 3.1.1.5
   2-octadecanoyl-sn-glycerol 3-phosphate + H2O → Glycerol 3-phosphate + 2 H+ + Octadecanoate (n-C18:0)  (cytosol)

31. 2-acyl-glycerophospho-ethanolamine acyltransferase (n-C18:0), EC 2.3.1.40
   2-Acyl-sn-glycero-3-phosphoethanolamine (n-C18:0) + ATP + Octadecanoate (n-C18:0) → AMP + Phosphatidylethanolamine (dioctadecanoyl, n-C18:0) + Diphosphate  (cytosol)

32. 2-acyl-glycerophospho-glycerol acyltransferase (n-C18:0)
   2-Acyl-sn-glycero-3-phosphoglycerol (n-C18:0) + ATP + Octadecanoate (n-C18:0) → AMP + Phosphatidylglycerol (dioctadecanoyl, n-C18:0) + Diphosphate  (cytosol)

33. Phosphatidate phosphatase (periplasmic, n-C14:0)
   H2O + 1,2-ditetradecanoyl-sn-glycerol 3-phosphate → 1,2-Diacyl-sn-glycerol (ditetradecanoyl, n-C14:0) + Phosphate  (periplasm)

34. Phosphatidate phosphatase (periplasmic, n-C14:1)
   H2O + 1,2-ditetradec-7-enoyl-sn-glycerol 3-phosphate → 1,2-Diacyl-sn-glycerol (ditetradec-7-enoyl, n-C14:1) + Phosphate  (periplasm)

35. Phospholipase A1 (phosphatidate, n-C12:0) (periplasm), EC 3.1.1.32
   H2O + 1,2-didodecanoyl-sn-glycerol 3-phosphate → 2-dodecanoyl-sn-glycerol 3-phosphate + Dodecanoate (n-C12:0)  (periplasm)
   Genes: NP_207296.1

36. Phospholipase A1 (phosphatidate, n-C16:0) (periplasm), EC 3.1.1.32
   H2O + 1,2-dihexadecanoyl-sn-glycerol 3-phosphate → 2-hexadecanoyl-sn-glycerol 3-phosphate + Hexadecanoate (n-C16:0)  (periplasm)
   Genes: NP_207296.1

37. Phospholipase A1 (phosphatidate, n-C18:0) (periplasm), EC 3.1.1.32
   H2O + 1,2-dioctadecanoyl-sn-glycerol 3-phosphate → 2-octadecanoyl-sn-glycerol 3-phosphate + Octadecanoate (n-C18:0)  (periplasm)
   Genes: NP_207296.1

38. Phospholipase A1 (phosphatidylethanolamine, n-C12:0) (periplasm)
   H2O + Phosphatidylethanolamine (didodecanoyl, n-C12:0) → 2-Acyl-sn-glycero-3-phosphoethanolamine (n-C12:0) + Dodecanoate (n-C12:0) + H+  (periplasm)
   Genes: NP_207296.1

39. Phospholipase A1 (phosphatidylethanolamine, n-C14:0) (periplasm)
   H2O + Phosphatidylethanolamine (ditetradecanoyl, n-C14:0) → 2-Acyl-sn-glycero-3-phosphoethanolamine (n-C14:0) + H+ + Tetradecanoate (n-C14:0)  (periplasm)
   Genes: NP_207296.1

40. Phospholipase A1 (phosphatidylethanolamine, n-C16:0) (periplasm), EC 3.1.1.32
   H2O + Phosphatidylethanolamine (dihexadecanoyl, n-C16:0) → 2-Acyl-sn-glycero-3-phosphoethanolamine (n-C16:0) + H+ + Hexadecanoate (n-C16:0)  (periplasm)
   Genes: NP_207296.1

41. Phospholipase A1 (phosphatidylethanolamine, n-C16:1) (periplasm)
   H2O + Phosphatidylethanolamine (dihexadec-9enoyl, n-C16:1) → 2-Acyl-sn-glycero-3-phosphoethanolamine (n-C16:1) + H+ + Hexadecenoate (n-C16:1)  (periplasm)
   Genes: NP_207296.1

42. Phospholipase A1 (phosphatidylethanolamine, n-C18:0) (periplasm), EC 3.1.1.32
   H2O + Phosphatidylethanolamine (dioctadecanoyl, n-C18:0) → 2-Acyl-sn-glycero-3-phosphoethanolamine (n-C18:0) + H+ + Octadecanoate (n-C18:0)  (periplasm)
   Genes: NP_207296.1

43. Phospholipase A1 (phosphatidylethanolamine, n-C18:1) (periplasm)
   H2O + Phosphatidylethanolamine (dioctadec-11-enoyl, n-C18:1) → 2-Acyl-sn-glycero-3-phosphoethanolamine (n-C18:1) + H+ + Octadecenoate (n-C18:1)  (periplasm)
   Genes: NP_207296.1

44. Phospholipase A1 (phosphatidylglycerol, n-C12:0) (periplasm)
   H2O + Phosphatidylglycerol (didodecanoyl, n-C12:0) → 2-Acyl-sn-glycero-3-phosphoglycerol (n-C12:0) + Dodecanoate (n-C12:0) + H+  (periplasm)
   Genes: NP_207296.1

45. Phospholipase A1 (phosphatidylglycerol, n-C14:0) (periplasm)
   H2O + Phosphatidylglycerol (ditetradecanoyl, n-C14:0) → 2-Acyl-sn-glycero-3-phosphoglycerol (n-C14:0) + H+ + Tetradecanoate (n-C14:0)  (periplasm)
   Genes: NP_207296.1

46. Phospholipase A1 (phosphatidylglycerol, n-C14:1) (periplasm)
   H2O + Phosphatidylglycerol (ditetradec-7-enoyl, n-C14:1) → 2-Acyl-sn-glycero-3-phosphoglycerol (n-C14:1) + H+ + Tetradecenoate (n-C14:1)  (periplasm)
   Genes: NP_207296.1

47. Phospholipase A1 (phosphatidylglycerol, n-C16:0) (periplasm)
   H2O + Phosphatidylglycerol (dihexadecanoyl, n-C16:0) → 2-Acyl-sn-glycero-3-phosphoglycerol (n-C16:0) + H+ + Hexadecanoate (n-C16:0)  (periplasm)
   Genes: NP_207296.1

48. Phospholipase A1 (phosphatidylglycerol, n-C16:1) (periplasm)
   H2O + Phosphatidylglycerol (dihexadec-9-enoyl, n-C16:1) → 2-Acyl-sn-glycero-3-phosphoglycerol (n-C16:1) + H+ + Hexadecenoate (n-C16:1)  (periplasm)
   Genes: NP_207296.1

49. Phospholipase A1 (phosphatidylglycerol, n-C18:0) (periplasm)
   H2O + Phosphatidylglycerol (dioctadecanoyl, n-C18:0) → 2-Acyl-sn-glycero-3-phosphoglycerol (n-C18:0) + H+ + Octadecanoate (n-C18:0)  (periplasm)
   Genes: NP_207296.1

50. Phospholipase A1 (phosphatidylglycerol, n-C18:1) (periplasm)
   H2O + Phosphatidylglycerol (dioctadec-11-enoyl, n-C18:1) → 2-Acyl-sn-glycero-3-phosphoglycerol (n-C18:1) + H+ + Octadecenoate (n-C18:1)  (periplasm)
   Genes: NP_207296.1

Genes: NP_207000.1, NP_208300.1, NP_207753.1, NP_207296.1

Subsystem: Glycerophospholipid metabolism